A KEGG organism pathway
Organism: Moraxella catarrhalis BBH18 (Prokaryotes > Bacteria > other Gammaproteobacteria > Moraxella)
Projected from a reference pathway through KEGG orthologs, so not all of it need apply to this organism.

[Genes]
  MCR_0825: exodeoxyribonuclease III [K01142; EC 3.1.11.2]
  xthA (MCR_1020): exodeoxyribonuclease III [K01142; EC 3.1.11.2]
  tag (MCR_1181): DNA-3-methyladenine glycosylase I [K01246; EC 3.2.2.20]
  ligA (MCR_1715): DNA ligase (NAD+) [K01972; EC 6.5.1.2]
  polA (MCR_1683): DNA polymerase I [K02335; EC 2.7.7.7]
  mutY (MCR_1532): A/G-specific adenine glycosylase [K03575; EC 3.2.2.31]
  ung (MCR_0865): uracil-DNA glycosylase [K03648; EC 3.2.2.27]
  recJ (MCR_0355): single-stranded-DNA-specific exonuclease [K07462; EC 3.1.-.-]
  mutM (MCR_0145): formamidopyrimidine-DNA glycosylase [K10563; EC 3.2.2.23, 4.2.99.18]
  nth (MCR_0812): endonuclease III [K10773; EC 3.2.2.-, 4.2.99.18]

This pathway is Base excision repair - Moraxella catarrhalis BBH18.
KEGG pathway mct03410
Class: Genetic Information Processing > Replication and repair
